Inositol phosphate metabolism in Acinetobacter lwoffii NIPH 478
Subsystem of AGORA2 Acinetobacter lwoffii NIPH 478, a genome-scale metabolic model of Acinetobacter lwoffii NIPH 478, version 2.01. It holds 8 reactions and 10 genes.

- H2O + 1-phosphatidyl-1D-myo-inositol 3,4-bisphosphate(5-) => 1-phosphatidyl-1D-myo-inositol 3-phosphate(3-) + phosphate in the cytosol. 1-Phosphatidyl-1D-Myo-Inositol-3, 4-Bisphosphate 4-Phosphohydrolase (EC 3.1.3.66), encoded by F923_RS06550.
- ATP + 1D-myo-inositol 1,4,5-trisphosphate(6-) => ADP + H+ + 1D-myo-inositol 1,3,4,5-tetrakisphosphate(8-) in the cytosol. Inositol-1, 4, 5-Trisphosphate 3-Kinase, encoded by WP_005106563.1 or F923_RS03820.
- H2O + 1D-myo-inositol 1-phosphate(2-) => myo-inositol + phosphate in the cytosol. Myo-Inositol 1-Phosphatase (EC 3.1.3.25), encoded by F923_RS14540.
- H2O + 1D-myo-Inositol 3,4-bisphosphate => 1D-myo-inositol 3-phosphate(2-) + phosphate in the cytosol. Inositol-3, 4-Bisphosphate 4-Phosphatase (EC 3.1.3.66), encoded by F923_RS06550.
- H2O + 1D-myo-inositol 3-phosphate(2-) => myo-inositol + phosphate in the cytosol. Myo-Inositol 3-Phosphatase (EC 3.1.3.25), encoded by F923_RS14540.
- H2O + 1D-myo-inositol 4-phosphate(2-) => myo-inositol + phosphate in the cytosol. Myo-Inositol 4-Phosphatase (EC 3.1.3.25), encoded by F923_RS14540.
- H2O + myo-inositol hexakisphosphate(12-) <=> myo-inositol 1,3,4,5,6-pentakisphosphate(10-) + phosphate in the cytosol. myo-Inositol-hexakisphosphate 6-phosphohydrolase, encoded by F923_RS08835 or F923_RS12235 or F923_RS10915 or thrH [WP_004646225.1] or F923_RS06955.
- ATP + 1-phosphatidyl-1D-myo-inositol 4-phosphate(3-) <=> ADP + H+ + phosphatidylinositol 4,5-bisphosphate in the cytosol. ATP:1-phosphatidyl-1D-myo-inositol-4-phosphate 5-phosphotransferase, encoded by WP_005101380.1.

Genes: F923_RS06550, WP_005106563.1, F923_RS03820, F923_RS14540, F923_RS08835, F923_RS12235, F923_RS10915, thrH, F923_RS06955, WP_005101380.1